One subsystem of SRR9222483.asm1 (Gibbons-Lab/2021_microbiome_course_data), a genome-scale metabolic model of an organism or community that the file does not name: 8 reactions and 9 genes.
The model file names no subsystems; reactions are grouped by the subsystem or pathway that their identifiers have in BiGG, VMH, KEGG or MetaCyc, so a group may be only a fragment of its pathway.

1. A6PAG
   ATP + D-Galactose -> ADP + D-Galactose 6-phosphate + H+  (cytosol)
   Genes: k141_148_3

2. A6PAG2
   ATP + Beta D-Galactose -> ADP + D-Galactose 6-phosphate + H+  (cytosol)
   Genes: k141_148_3

3. CD6P
   CTP + D-Fructose 6-phosphate -> CDP + D-Fructose 1,6-bisphosphate + H+  (cytosol)
   Genes: k141_191_89

4. D Fructose 1 phosphate D glyceraldehyde 3 phosphate lyase, EC 4.1.2.13
   D-Fructose 1-phosphate <-> Dihydroxyacetone phosphate + D-Glyceraldehyde  (cytosol)
   Genes: k141_54_127
   Rhea 30851, 30852; KEGG R02568; MetaNetX MNXR99460

5. ID6P
   D-Fructose 6-phosphate + ITP -> D-Fructose 1,6-bisphosphate + H+ + IDP  (cytosol)
   Genes: k141_191_89

6. Mannose 1 phosphate guanylyltransferase, EC 2.7.7.13
   GTP + H+ + D-Mannose 1-phosphate -> GDP-D-mannose + Diphosphate  (cytosol)
   Genes: k141_147_82 or k141_179_8 or k141_200_26
   Rhea 15229, 15230; KEGG R00885; MetaNetX MNXR101375

7. D sorbitol dehydrogenase  D fructose producing, EC 1.1.1.14, 1.1.1.15
   Nicotinamide adenine dinucleotide + D-Sorbitol -> D-Fructose + H+ + Nicotinamide adenine dinucleotide - reduced  (cytosol)
   Genes: k141_117_84 or k141_24_1 or k141_54_95
   Rhea 33031, 33032; KEGG R00875; MetaNetX MNXR104283

8. UTP:D-fructose-6-phosphate 1-phosphotransferase EC:2.7.1.11
   D-Fructose 6-phosphate + UTP -> D-Fructose 1,6-bisphosphate + H+ + UDP  (cytosol)
   Genes: k141_191_89
   MetaNetX MNXR105312

Subsystem: Fructose and mannose metabolism